One subsystem of 1261064.4 (emmamglass/bacterialvaginosis_interactions), a genome-scale metabolic model of Gardnerella vaginalis JCP8066: 11 reactions and 12 genes.
The model file names no subsystems; reactions are grouped by the subsystem or pathway that their identifiers have in BiGG, VMH, KEGG or MetaCyc, so a group may be only a fragment of its pathway.
Gene identifiers with a prefix, such as gva:HMPREF0424_0610, appear to be sequence matches in KEGG and can belong to other species.

reaction | equation | compartment | EC | gene rule | PMID
1,4-alpha-D-Glucan:orthophosphate alpha-D-glucosyltransferase | Glucose-1-phosphate + Amylose ⇌ Phosphate + Starch | cytosol | 2.4.1.1 | gva:HMPREF0424_0610 or gvg:HMPREF0421_21227 or thf:MA03_05655 or gvg:HMPREF0421_21288 or gvg:HMPREF0421_20237 or gvh:HMPREF9231_1311 or gvh:HMPREF9231_0024 | -
Isomaltose 6-alpha-D-glucanohydrolase | Brachiose + H2O ⇌ beta-D-Glucose + ALPHA-D-GLUCOSE | cytosol | 3.2.1.10 | gvh:HMPREF9231_0082 | -
Cellobiose Glucohydrolase | CELB + H2O ⇌ 2 beta-D-Glucose | cytosol | 3.2.1.21 | noa:BKM31_32915 | -
1,4-beta-D-Glucan glucohydrolase | H2O + Cellopentaose ⇌ beta-D-Glucose + Cellotetraose | cytosol | 3.2.1.74 | - | -
R06088 | H2O + Sucrose ⇌ ALPHA-D-GLUCOSE + FRUCTOSE | cytosol | 3.2.1.20, 3.2.1.26, 3.2.1.48 | asg:FB03_00225 | -
Hexokinase | FRUCTOSE + ATP ⇌ ADP + H+ + 6-O-phosphonato-beta-D-fructofuranose | cytosol | 2.7.1.1, 2.7.1.4 | gvh:HMPREF9231_0350 | -
D-Glucoside glucohydrolase | D-Glucoside + H2O ⇌ ROH + D-Glucose | cytosol | 3.2.1.21 | noa:BKM31_32915 | -
1,4-beta-D-Glucan glucohydrolase | Celloheptaose + H2O ⇌ Cellohexaose + D-Glucose | cytosol | 3.2.1.74 | - | -
1,4-beta-D-Glucan glucohydrolase | H2O + Cellohexaose ⇌ Cellopentaose + D-Glucose | cytosol | 3.2.1.74 | - | -
beta-D-Glucose 1-phosphate 1,6-phosphomutase | beta-D-Glucose 1-phosphate ⇌ beta-D-Glucose 6-phosphate | cytosol | 5.4.2.6 | hqi:H9L05_16355 | -
Beta-Fructofuranosidase | 6-Phosphosucrose + H2O ⇌ D-glucose-6-phosphate + D-Fructose | cytosol | 3.2.1.26 | asg:FB03_00225 | -

Subsystem: Starch and sucrose metabolism